One subsystem of Escherichia coli (SysBioChalmers/MESBcourse), a genome-scale metabolic model of Escherichia coli: 38 reactions and 29 genes.

1. D-alanine-D-alanine dipeptidase, EC 3.4.13.22
   D-Alanyl-D-alanine + H2O → 2 D-Alanine  (cytoplasm)
   Genes: ECD_01446

2. murein D,D-endopeptidase (murein3px4p) (periplasm)
   H2O + two disacharide linked murein units, tripeptide crosslinked tetrapeptide (A2pm->D-ala) (middle of chain) → two linked disacharide tetrapeptide and tripeptide murein units (uncrosslinked, middle of chain)  (periplasm)
   Genes: ECD_03047 or ECD_02253 or ECD_02064

3. murein lytic transglycosylase (murein4p3p) (periplasm)
   two linked disacharide tetrapeptide and tripeptide murein units (uncrosslinked, middle of chain) → N-Acetyl-D-glucosamine(anhydrous)N-Acetylmuramyl-tripeptide + N-Acetyl-D-glucosamine(anhydrous)N-Acetylmuramyl-tetrapeptide  (periplasm)
   Genes: ECD_01168 or mltF or ECD_02793 or ECD_04268 or ECD_02664 or ECD_02551

4. N-Acetyl-D-glucosamine(anhydrous)N-Acetylmuramyl-tripeptide amidase (periplasm)
   N-Acetyl-D-glucosamine(anhydrous)N-Acetylmuramyl-tripeptide + H2O → L-alanine-D-glutamate-meso-2,6-diaminoheptanedioate + N-Acetyl-D-glucosamine(anhydrous)N-Acetylmuramic acid  (periplasm)
   Genes: ECD_02335 or ECD_02665 or ECD_04036

5. tripeptide (LalaDgluMdap) transport via ABC system (periplasm)
   L-alanine-D-glutamate-meso-2,6-diaminoheptanedioate [periplasm] + ATP [cytoplasm] + H2O [cytoplasm] → L-alanine-D-glutamate-meso-2,6-diaminoheptanedioate [cytoplasm] + ADP [cytoplasm] + H+ [cytoplasm] + Phosphate [cytoplasm]
   Genes: ECD_01307 and ECD_01218 and ECD_01219 and ECD_01220 and ECD_01221

6. L-alanyl-gamma-D-glutamyl-meso-diaminopimelate hydrolase
   L-alanine-D-glutamate-meso-2,6-diaminoheptanedioate + H2O → meso-2,6-Diaminoheptanedioate + L-alanine-D-glutamate  (cytoplasm)
   Genes: ECD_01303

7. L-alanyl-gamma-glutamate epimerase, EC 5.1.1.20
   L-alanine-D-glutamate ⇌ L-alanine-L-glutamate  (cytoplasm)
   Genes: ECD_01302

8. L-alanyl-gamma-L-glutamate peptidase, EC 3.4.13.18
   L-alanine-L-glutamate + H2O → L-Alanine + L-Glutamate  (cytoplasm)
   Genes: ECD_00232

9. UDP-N-acetylmuramate:L-alanyl-gamma-D-glutamyl-meso-diaminopimelate ligase
   L-alanine-D-glutamate-meso-2,6-diaminoheptanedioate + ATP + UDP-N-acetylmuramate → ADP + H+ + Phosphate + UDP-N-acetylmuramoyl-L-alanyl-D-gamma-glutamyl-meso-2,6-diaminopimelate  (cytoplasm)
   Genes: ECD_04101

10. GlcNAc-anhMurNAc transport in via proton symport (periplasm)
   N-Acetyl-D-glucosamine(anhydrous)N-Acetylmuramic acid [periplasm] + H+ [periplasm] → N-Acetyl-D-glucosamine(anhydrous)N-Acetylmuramic acid [cytoplasm] + H+ [cytoplasm]
   Genes: ECD_00384

11. N-Acetyl-D-glucosamine(anhydrous)N-Acetylmuramyl beta -1,4-N-acetylglucosaminidase
   N-Acetyl-D-glucosamine(anhydrous)N-Acetylmuramic acid + H2O → N-Acetyl-D-glucosamine + 1,6-anhydrous-N-Acetylmuramate  (cytoplasm)
   Genes: ECD_01103

12. N-acetylglucosamine kinase, EC 2.7.1.59
   N-Acetyl-D-glucosamine + ATP → N-Acetyl-D-glucosamine 6-phosphate + ADP + H+  (cytoplasm)
   Genes: nagK

13. 1,6-anhydrous-N-Acetylmuramate kinase
   1,6-anhydrous-N-Acetylmuramate + ATP + H2O → N-acetylmuramate 6-phosphate + ADP + H+  (cytoplasm)
   Genes: ECD_01610

14. GlcNAc-anhMurNAc tripeptide transport in via proton symport (periplasm)
   N-Acetyl-D-glucosamine(anhydrous)N-Acetylmuramyl-tripeptide [periplasm] + H+ [periplasm] → N-Acetyl-D-glucosamine(anhydrous)N-Acetylmuramyl-tripeptide [cytoplasm] + H+ [cytoplasm]
   Genes: ECD_00384

15. N-Acetyl-D-glucosamine(anhydrous)N-Acetylmuramyl-tripeptide amidase
   N-Acetyl-D-glucosamine(anhydrous)N-Acetylmuramyl-tripeptide + H2O → L-alanine-D-glutamate-meso-2,6-diaminoheptanedioate + N-Acetyl-D-glucosamine(anhydrous)N-Acetylmuramic acid  (cytoplasm)
   Genes: ECD_00109

16. N-Acetyl-D-glucosamine(anhydrous)N-Acetylmuramyl-tripeptide beta -1,4-N-acetylglucosaminidase
   N-Acetyl-D-glucosamine(anhydrous)N-Acetylmuramyl-tripeptide + H2O → N-Acetyl-D-glucosamine + 1,6-anhydrous-N-Acetylmuramyl-tripeptide  (cytoplasm)
   Genes: ECD_01103

17. anhydrous-N-Acetylmuramyl-tripeptide amidase
   1,6-anhydrous-N-Acetylmuramyl-tripeptide + H2O → L-alanine-D-glutamate-meso-2,6-diaminoheptanedioate + 1,6-anhydrous-N-Acetylmuramate  (cytoplasm)
   Genes: ECD_00109

18. N-Acetyl-D-glucosamine(anhydrous)N-Acetylmuramyl-tetrapeptide amidase (periplasm)
   N-Acetyl-D-glucosamine(anhydrous)N-Acetylmuramyl-tetrapeptide + H2O → L-alanine-D-glutamate-meso-2,6-diaminoheptanedioate-D-alanine + N-Acetyl-D-glucosamine(anhydrous)N-Acetylmuramic acid  (periplasm)
   Genes: ECD_02335 or ECD_02665 or ECD_04036

19. tetrapeptide L,D-carboxypeptidase (periplasm)
   L-alanine-D-glutamate-meso-2,6-diaminoheptanedioate-D-alanine + H2O → L-alanine-D-glutamate-meso-2,6-diaminoheptanedioate + D-Alanine  (periplasm)

20. tetrapeptide (LalaDgluMdapDala) transport via ABC system (periplasm)
   L-alanine-D-glutamate-meso-2,6-diaminoheptanedioate-D-alanine [periplasm] + ATP [cytoplasm] + H2O [cytoplasm] → L-alanine-D-glutamate-meso-2,6-diaminoheptanedioate-D-alanine [cytoplasm] + ADP [cytoplasm] + H+ [cytoplasm] + Phosphate [cytoplasm]
   Genes: ECD_01217 and ECD_01218 and ECD_01219 and ECD_01220 and ECD_01221

21. tetrapeptide L,D-carboxypeptidase
   L-alanine-D-glutamate-meso-2,6-diaminoheptanedioate-D-alanine + H2O → L-alanine-D-glutamate-meso-2,6-diaminoheptanedioate + D-Alanine  (cytoplasm)
   Genes: ECD_01167

22. UDP-N-acetylmuramate:L-alanyl-gamma-D-glutamyl-meso-diaminopimelate-D-alanine ligase
   L-alanine-D-glutamate-meso-2,6-diaminoheptanedioate-D-alanine + ATP + UDP-N-acetylmuramate → ADP + H+ + Phosphate + UDP-N-acetylmuramoyl-L-alanyl-D-gamma-glutamyl-meso-2,6-diaminopimelate-D-alanine  (cytoplasm)
   Genes: ECD_04101

23. UDP-N-acetylmuramoyl-L-alanyl-D-gamma-glutamyl-meso-2,6-diaminopimelate-D-alanine L,D-carboxypeptidase
   H2O + UDP-N-acetylmuramoyl-L-alanyl-D-gamma-glutamyl-meso-2,6-diaminopimelate-D-alanine → D-Alanine + UDP-N-acetylmuramoyl-L-alanyl-D-gamma-glutamyl-meso-2,6-diaminopimelate  (cytoplasm)
   Genes: ECD_01167

24. N-Acetyl-D-glucosamine(anhydrous)N-Acetylmuramyl-tetrapeptide L,D-carboxypeptidase (periplasmic)
   N-Acetyl-D-glucosamine(anhydrous)N-Acetylmuramyl-tetrapeptide + H2O → D-Alanine + N-Acetyl-D-glucosamine(anhydrous)N-Acetylmuramyl-tripeptide  (periplasm)

25. GlcNAc-anhMurNAc tetrapeptide transport in via proton symport (periplasm)
   N-Acetyl-D-glucosamine(anhydrous)N-Acetylmuramyl-tetrapeptide [periplasm] + H+ [periplasm] → N-Acetyl-D-glucosamine(anhydrous)N-Acetylmuramyl-tetrapeptide [cytoplasm] + H+ [cytoplasm]
   Genes: ECD_00384

26. N-Acetyl-D-glucosamine(anhydrous)N-Acetylmuramyl-tetrapeptide amidase
   N-Acetyl-D-glucosamine(anhydrous)N-Acetylmuramyl-tetrapeptide + H2O → L-alanine-D-glutamate-meso-2,6-diaminoheptanedioate-D-alanine + N-Acetyl-D-glucosamine(anhydrous)N-Acetylmuramic acid  (cytoplasm)
   Genes: ECD_00109

27. N-Acetyl-D-glucosamine(anhydrous)N-Acetylmuramyl-tetrapeptide L,D-carboxypeptidase
   N-Acetyl-D-glucosamine(anhydrous)N-Acetylmuramyl-tetrapeptide + H2O → D-Alanine + N-Acetyl-D-glucosamine(anhydrous)N-Acetylmuramyl-tripeptide  (cytoplasm)
   Genes: ECD_01167

28. N-Acetyl-D-glucosamine(anhydrous)N-Acetylmuramyl-tetrapeptide beta -1,4-N-acetylglucosaminidase
   N-Acetyl-D-glucosamine(anhydrous)N-Acetylmuramyl-tetrapeptide + H2O → N-Acetyl-D-glucosamine + 1,6-anhydrous-N-Acetylmuramyl-tetrapeptide  (cytoplasm)
   Genes: ECD_01103

29. anhydrous-N-Acetylmuramyl-tetrapeptide amidase
   1,6-anhydrous-N-Acetylmuramyl-tetrapeptide + H2O → L-alanine-D-glutamate-meso-2,6-diaminoheptanedioate-D-alanine + 1,6-anhydrous-N-Acetylmuramate  (cytoplasm)
   Genes: ECD_00109

30. anhydrous-N-Acetylmuramyl-tetrapeptide L,D-carboxypeptidase
   1,6-anhydrous-N-Acetylmuramyl-tetrapeptide + H2O → D-Alanine + 1,6-anhydrous-N-Acetylmuramyl-tripeptide  (cytoplasm)
   Genes: ECD_01167

31. murein D,D-endopeptidase (murein5px4p) (periplasm)
   H2O + two disacharide linked murein units, pentapeptide crosslinked tetrapeptide (A2pm->D-ala) (middle of chain) → two linked disacharide pentapeptide and tetrapeptide murein units (uncrosslinked, middle of chain)  (periplasm)
   Genes: ECD_03047 or ECD_02253 or ECD_02064

32. murein D,D-endopeptidase (murein4px4px4p) (periplasm)
   H2O + three disacharide linked murein units (tetrapeptide crosslinked tetrapeptide (A2pm->D-ala) & tetrapeptide corsslinked tetrapeptide (A2pm->D-ala)) (middle of chain) → three disacharide linked murein units (tetrapeptide crosslinked tetrapeptide (A2pm->D-ala), one uncrosslinked tetrapaptide) (middle of chain)  (periplasm)
   Genes: ECD_03047 or ECD_02253 or ECD_02064

33. murein lytic transglycosylase (murein4px4p4p) (periplasm)
   three disacharide linked murein units (tetrapeptide crosslinked tetrapeptide (A2pm->D-ala), one uncrosslinked tetrapaptide) (middle of chain) → N-Acetyl-D-glucosamine(anhydrous)N-Acetylmuramyl-tetrapeptide + two disacharide linked murein units, tetrapeptide corsslinked tetrapeptide (A2pm->D-ala) (middle of chain)  (periplasm)
   Genes: ECD_02551 or ECD_01168 or ECD_02793 or mltF or ECD_04268 or ECD_02664

34. murein D,D-endopeptidase (murein4px4p) (periplasm)
   H2O + two disacharide linked murein units, tetrapeptide corsslinked tetrapeptide (A2pm->D-ala) (middle of chain) → two linked disacharide tetrapeptide murein units (uncrosslinked, middle of chain)  (periplasm)
   Genes: ECD_03047 or ECD_02253 or ECD_02064

35. murein lytic transglycosylase (murein4p4p) (periplasm)
   two linked disacharide tetrapeptide murein units (uncrosslinked, middle of chain) → 2 N-Acetyl-D-glucosamine(anhydrous)N-Acetylmuramyl-tetrapeptide  (periplasm)
   Genes: mltF or ECD_02793 or ECD_04268 or ECD_02664 or ECD_02551 or ECD_01168

36. murein L,D-endopeptidase (murein3px3p) (periplasm)
   H2O + two disacharide linked murein units, tripeptide crosslinked tripeptide (A2pm->A2pm) (middle of chain) → two linked disacharide tripeptide murein units (uncrosslinked, middle of chain)  (periplasm)

37. murein lytic transglycosylase (murein3p3p) (periplasm)
   two linked disacharide tripeptide murein units (uncrosslinked, middle of chain) → 2 N-Acetyl-D-glucosamine(anhydrous)N-Acetylmuramyl-tripeptide  (periplasm)
   Genes: ECD_01168 or ECD_02793 or mltF or ECD_04268 or ECD_02664 or ECD_02551

38. murein L,D-endopeptidase (murein5px3p) (periplasm)
   H2O + two disacharide linked murein units, pentapeptide corsslinked tripeptide (A2pm->A2pm) (middle of chain) → two linked disacharide pentapeptide and tripeptide murein units (uncrosslinked, middle of chain)  (periplasm)

Genes: ECD_01307, ECD_01218, ECD_01219, ECD_01220, ECD_01221, ECD_01167, ECD_01217, nagK, ECD_00109, ECD_02335, ECD_02665, ECD_04036, ECD_01103, ECD_00384, ECD_01446, ECD_01302, ECD_01610, ECD_01303, ECD_00232, ECD_03047, ECD_02253, ECD_02064, mltF, ECD_02793, ECD_04268, ECD_02664, ECD_02551, ECD_01168, ECD_04101

Subsystem: Murein Recycling